Fatty Acid Degradation in Bacillus subtilis subsp. subtilis str. 168
Subsystem of Bacillus_subtilis_subsp._subtilis_str._168_SEED_model (yw595/SEED), a genome-scale metabolic model of Bacillus subtilis subsp. subtilis str. 168. It holds 4 reactions and 8 genes.
The model file names no subsystems; reactions are grouped by the subsystem or pathway that their identifiers have in BiGG, VMH, KEGG or MetaCyc, so a group may be only a fragment of its pathway.

1. Palmitaldehyde:NAD+ oxidoreductase, EC 1.2.1.48
   H2O + NAD + Hexadecanal <=> NADH + 2 H+ + Palmitate  (cytosol)
   Genes: (peg.3991) or (peg.1936) or (peg.3888)

2. Acetyl-CoA:acetyl-CoA C-acetyltransferase, EC 2.3.1.9
   2 Acetyl-CoA <=> CoA + Acetoacetyl-CoA  (cytosol)
   Genes: peg.2421

3. (S)-3-Hydroxybutanoyl-CoA:NAD+ oxidoreductase, EC 1.1.1.35
   NAD + (S)-3-Hydroxybutyryl-CoA <=> NADH + H+ + Acetoacetyl-CoA  (cytosol)
   Genes: (peg.2420) or (peg.3289)

4. (S)-3-Hydroxybutanoyl-CoA hydro-lyase, EC 4.2.1.17
   (S)-3-Hydroxybutyryl-CoA <=> H2O + Crotonyl-CoA  (cytosol)
   Genes: (peg.1825) or (peg.2857)